NbombycisCQ1 (maureencarey/paradigm): Intracellular demand
Organism: an organism or community that the file does not name
1 reaction.
The model file names no subsystems; reactions are grouped by the subsystem or pathway that their identifiers have in BiGG, VMH, KEGG or MetaCyc, so a group may be only a fragment of its pathway.

Boundary reactions, cytosol, leaves the system: biomass.